ALANINE AND ASPARTATE METABOLISM in an organism or community that the file does not name
Subsystem of Reduced_model_CF_ZeLa_P8_Bio148 (LewisLabUCSD/iCHO3K), a genome-scale metabolic model of an organism or community that the file does not name. It holds 7 reactions and 7 genes.

reaction | equation | compartment | EC | gene rule | PMID
L-asparaginase (mitochondrial) | l-asparagine + h2o → l-aspartate(1-) + ammonium | mitochondrion | 3.5.1.1, 3.5.1.38, 3.5.5.4 | Asrgl1 | -
aspartate transaminase | l-aspartate(1-) + 2-oxoglutarate ⇌ l-glutamate(1-) + oxaloacetate | mitochondrion | 2.6.1.1 | Got2 | -
2-Oxoglutaramate amidohydrolase | h2o + 2-oxoglutaramate → ammonium + 2-oxoglutarate | cytosol | 3.5.1.111, 3.5.1.3 | Nit2 | -
aspartate transaminase | l-aspartate(1-) + 2-oxoglutarate ⇌ l-glutamate(1-) + oxaloacetate | cytosol | 2.6.1.1 | Got1 or Got1l1 | -
alanine racemase | l-alanine ⇌ d-alanine | cytosol | 5.1.1.1 | Plpbp | -
L-asparaginase | l-asparagine + h2o → l-aspartate(1-) + ammonium | cytosol | 3.5.1.1, 3.5.1.38, 3.5.5.4 | Asrgl1 | -
asparagine synthase (glutamine-hydrolysing) | l-aspartate(1-) + atp c10h12n5o13p3 + h2o + l-glutamine → amp c10h12n5o7p + H+ + diphosphate + l-asparagine + l-glutamate(1-) | cytosol | 6.3.5.4 | Asns | -